Cardiolipin Biosynthesis CL(i-12:0/i-12:0/a-17:0/22:0) (SMP0376138)

Organism: Homo sapiens
Category: Metabolite Pathway / Metabolic

Description
Cardiolipin (CL) is an important component of the inner mitochondrial membrane where it constitutes about 20% of the total lipid composition. It is essential for the optimal function of numerous enzymes that are involved in mitochondrial energy metabolism (Wikipedia). Cardiolipin biosynthesis occurs mainly in the mitochondria, but there also exists an alternative synthesis route for CDP-diacylglycerol that takes place in the endoplasmic reticulum. This second route may supplement this pathway. All membrane-localized enzymes are coloured dark green in the image. First, dihydroxyacetone phosphate (or glycerone phosphate) from glycolysis is used by the cytosolic enzyme glycerol-3-phosphate dehydrogenase [NAD(+)] to synthesize sn-glycerol 3-phosphate. Second, the mitochondrial outer membrane enzyme glycerol-3-phosphate acyltransferase esterifies an acyl-group to the sn-1 position of sn-glycerol 3-phosphate to form 1-acyl-sn-glycerol 3-phosphate (lysophosphatidic acid or LPA). Third, the enzyme 1-acyl-sn-glycerol-3-phosphate acyltransferase converts LPA into phosphatidic acid (PA or 1,2-diacyl-sn-glycerol 3-phosphate) by esterifying an acyl-group to the sn-2 position of the glycerol backbone. PA is then transferred to the inner mitochondrial membrane to continue cardiolipin synthesis. Fourth, magnesium-dependent phosphatidate cytidylyltransferase catalyzes the conversion of PA into CDP-diacylglycerol. Fifth, CDP-diacylglycerol--glycerol-3-phosphate 3-phosphatidyltransferase synthesizes phosphatidylglycerophosphate (PGP). Sixth, phosphatidylglycerophosphatase and protein-tyrosine phosphatase dephosphorylates PGP to form phosphatidylglycerol (PG). Last, cardiolipin synthase catalyzes the synthesis of cardiolipin by transferring a phosphatidyl group from a second CDP-diacylglycerol to PG. It requires a divalent metal cation cofactor.

Reactions among these elements
1. Dihydroxyacetone phosphate + NADH => Glycerol 3-phosphate + NAD; catalyst: Glycerol-3-phosphate dehydrogenase [NAD(+)], cytoplasmic (GPD1)
2. Isododecanoyl-CoA + Glycerol 3-phosphate => Coenzyme A + LysoPA(i-12:0/0:0); catalyst: Glycerol-3-phosphate acyltransferase (GPAM)
3. LysoPA(i-12:0/0:0) + Isododecanoyl-CoA => PA(i-12:0/i-12:0) + Coenzyme A; catalyst: 1-Acyl-sn-glycerol-3-phosphate acyltransferase epsilon (AGPAT5)
4. Cytidine triphosphate + PA(i-12:0/i-12:0) => Pyrophosphate + CDP-DG(i-12:0/i-12:0); catalyst: Phosphatidate cytidylyltransferase 2 (CDS2)
5. CDP-DG(i-12:0/i-12:0) + Glycerol 3-phosphate => PGP(i-12:0/i-12:0) + Cytidine monophosphate; catalyst: CDP-diacylglycerol--glycerol-3-phosphate 3-phosphatidyltransferase, mitochondrial (PGS1)

Proteins
Glycerol-3-phosphate dehydrogenase [NAD(+)], cytoplasmic (GPD1, P21695); 1-Acyl-sn-glycerol-3-phosphate acyltransferase epsilon (AGPAT5, Q9NUQ2); Phosphatidate cytidylyltransferase 2 (CDS2, O95674); CDP-diacylglycerol--glycerol-3-phosphate 3-phosphatidyltransferase, mitochondrial (PGS1, Q32NB8); Phosphatidylglycerophosphatase and protein-tyrosine phosphatase 1 (PTPMT1, Q8WUK0); Cardiolipin synthase (CRLS1, Q9UJA2); Glycerol-3-phosphate acyltransferase

Genes in the diagram
GPAM

Metabolites
CDP-DG(i-12:0/i-12:0); Coenzyme A; Cytidine monophosphate; Cytidine triphosphate; Dihydroxyacetone phosphate; Glycerol 3-phosphate; Hydrogen Ion; Isododecanoyl-CoA; LysoPA(i-12:0/0:0); NAD; NADH; PA(i-12:0/i-12:0); PG(16:0/16:0); PGP(i-12:0/i-12:0); Phosphate; Pyrophosphate; Water

References
PMID 16678169, PMID 21173190, PMID 22409430, PMID 16460752, PMID 24549054, PMID 7772607, PMID 14702039, PMID 17974005